MCF7model_modified (SysBioChalmers/EnzymeConstrained_humanModels): Butanoate metabolism
Organism: Homo sapiens
5 reactions and 12 genes.

reaction | equation | compartment | EC | gene rule | PMID
HMR_1436 | acetoacetate + ATP + CoA => acetoacetyl-CoA + AMP + PPi | cytosol | 6.2.1.16 | AACS | -
HMR_1434 | acetoacetyl-CoA + CoA <=> 2 acetyl-CoA | cytosol | 2.3.1.9 | ACAT2 | -
HMR_3163 | butyryl-CoA + FAD => crotonyl-CoA + FADH2 | mitochondria | 1.3.99.3 | ACAD10 or ACADM or ACADS or ACAD8 or ACAD9 or ACADSB | -
HMR_4461 | (R)-3-hydroxybutanoate + NAD+ <=> acetoacetate + H+ + NADH | mitochondria | 1.1.1.30 | BDH1 or BDH2 | -
HMR_5351 | 2-hydroxybutyrate + NAD+ <=> 2-oxobutyrate + H+ + NADH | cytosol | 1.1.1.27 | LDHB or UEVLD | -